One subsystem of Path2Models BMID000000141330, a genome-scale metabolic model of Aromatoleum aromaticum (strain EbN1): 15 reactions and 24 genes.
The model assigns no subsystems; reactions are grouped by the KEGG pathway of their KEGG reaction, so a group may be only a fragment of its pathway. Arrows are two-way because the pipeline did not curate directions.

- succinate(2-) + (R)-2-benzylsuccinyl-CoA(5-) <=> 2-benzylsuccinate(2-) + succinyl-CoA(5-) in the intracellular. R05588 (EC 2.8.3.15), encoded by c2A311 or c2A312. KEGG R05588.
- toluene + fumarate(2-) <=> 2-benzylsuccinate(2-) in the intracellular. Benzylsuccinate fumarate-lyase (EC 4.1.99.11), encoded by c2A303 or c2A304 or c2A305. KEGG R05598.
- CoA + benzoylsuccinyl-CoA <=> benzoyl-CoA + succinyl-CoA(5-) in the intracellular. R05587 (EC 2.3.1.-), encoded by c2A315 or c2A316. KEGG R05587.
- 2 Electron-transferring flavoprotein + (R)-2-benzylsuccinyl-CoA(5-) <=> 2 a reduced electron-transfer flavoprotein + (E)-2-benzylidenesuccinyl-CoA(5-) in the intracellular. (R)-benzylsuccinyl-CoA:electron transfer flavoprotein oxidoreductase (EC 1.3.8.3, 1.3.99.21), encoded by c2A310. KEGG R05584.
- H2O + (E)-2-benzylidenesuccinyl-CoA(5-) <=> 2-carboxymethyl-3-hydroxyphenylpropionyl-CoA in the intracellular. R05599 (EC 4.2.1.-), encoded by c2A309 or MetaCyc_GJTA_4370_MONOMER or MetaCyc_GJTA_370_MONOMER or MetaCyc_GJTA_1298_MONOMER or MetaCyc_GJTA_2098_MONOMER or MetaCyc_GJTA_3775_MONOMER. KEGG R05599.
- H(+) + NADH(2-) + benzoylsuccinyl-CoA <=> 2-carboxymethyl-3-hydroxyphenylpropionyl-CoA + NAD(+) in the intracellular. (3S)-3-Hydroxyacyl-CoA:NAD+ oxidoreductase (EC 1.1.1.35), encoded by c2A313 or c2A314. KEGG R05575.
- H2O + 3-hydroxybenzaldehyde + NAD(+) <=> H(+) + H(+) + NADH(2-) + 3-hydroxybenzoate in the intracellular. 3-hydroxybenzaldehyde:NAD+ oxidoreductase (EC 1.2.1.28, 1.2.1.64), encoded by ebA5642. KEGG R07667.
- H2O + 3-hydroxybenzaldehyde + NADP(+) <=> 2 H(+) + NADPH + 3-hydroxybenzoate in the intracellular. 3-hydroxybenzaldehyde:NADP+ oxidoreductase (EC 1.2.1.7), encoded by ebA5642. KEGG R07666.
- H2O + benzaldehyde + NAD(+) <=> 2 H(+) + NADH(2-) + benzoate in the intracellular. Benzaldehyde:NAD+ oxidoreductase (EC 1.17.1.4, 1.2.1.21, 1.2.1.24, 1.2.1.28, 1.2.1.29, 1.2.1.3, 1.2.1.36, 1.2.1.39, 1.2.1.5, 1.2.1.64, 1.5.1.12), encoded by ebA5642 or MetaCyc_GJTA_3254_MONOMER. KEGG R01419, R01486.
- H2O + benzaldehyde + NADP(+) <=> 2 H(+) + benzoate + NADPH in the intracellular. benzaldehyde:NADP+ oxidoreductase (EC 1.2.1.28, 1.2.1.5, 1.2.1.7), encoded by ebA5642. KEGG R01420.
- H(+) + NADH(2-) + benzaldehyde <=> benzyl alcohol + NAD(+) in the intracellular. Aromatic alcohol:NAD+ oxidoreductase (EC 1.1.1.1, 1.1.1.245, 1.1.1.90), encoded by ebA3166 or MetaCyc_GJTA_1808_MONOMER. KEGG R01487, R01763.
- H2O + 4-hydroxybenzaldehyde + NAD(+) <=> 2 H(+) + NADH(2-) + 4-hydroxybenzoate in the intracellular. 4-hydroxybenzaldehyde:NAD+ oxidoreductase (EC 1.17.1.4, 1.2.1.28, 1.2.1.64, 1.2.1.67), encoded by ebA5642 or MetaCyc_GJTA_1804_MONOMER. KEGG R01293.
- H2O + NADP(+) + 4-hydroxybenzaldehyde <=> 2 H(+) + 4-hydroxybenzoate + NADPH in the intracellular. 4-Hydroxybenzaldehyde:NADP+ oxidoreductase (EC 1.2.1.-, 1.2.1.64, 1.2.1.7), encoded by ebA5642. KEGG R01294.
- 4 reduced ferredoxin + 4-hydroxybenzaldehyde <=> 4 oxidized ferredoxin + H2O + 4-methylphenol in the intracellular. 4-cresol:acceptor oxidoreductase (methyl-hydroxylating) (EC 1.17.99.1), encoded by ebA3165 or ebA5380. KEGG R02675.
- H2O + 3-phenylphenol + NADP(+) <=> H(+) + dioxygen + NADPH + toluene in the intracellular. Toluene,NADPH:oxogen oxidoreductase (3-hydroxylating) (EC 1.14.13.-), encoded by ebA2644. KEGG R03562.

Genes: ebA5642, MetaCyc_GJTA_3254_MONOMER, ebA3166, MetaCyc_GJTA_1808_MONOMER, c2A303, c2A304, c2A305, c2A311, c2A312, c2A310, c2A309, MetaCyc_GJTA_4370_MONOMER, MetaCyc_GJTA_370_MONOMER, MetaCyc_GJTA_1298_MONOMER, MetaCyc_GJTA_2098_MONOMER, MetaCyc_GJTA_3775_MONOMER, c2A313, c2A314, c2A315, c2A316, MetaCyc_GJTA_1804_MONOMER, ebA3165, ebA5380, ebA2644

Subsystem: Toluene degradation